# Cardiolipin Biosynthesis CL(i-13:0/14:0/a-15:0/18:2(9Z,11Z)) (SMP0231447, PW233190)

Organism: Homo sapiens
Category: Metabolite Pathway / Metabolic

## Reactions among these elements
1. Dihydroxyacetone phosphate + NADH => Glycerol 3-phosphate + NAD; catalyst: Glycerol-3-phosphate dehydrogenase [NAD(+)], cytoplasmic (GPD1)
2. Isotridecanoyl-CoA + Glycerol 3-phosphate => Coenzyme A + LysoPA(i-13:0/0:0); catalyst: Glycerol-3-phosphate acyltransferase (GPAM)

## Proteins
Glycerol-3-phosphate dehydrogenase [NAD(+)], cytoplasmic (GPD1, P21695); 1-Acyl-sn-glycerol-3-phosphate acyltransferase epsilon (AGPAT5, Q9NUQ2); Phosphatidate cytidylyltransferase 2 (CDS2, O95674); CDP-diacylglycerol--glycerol-3-phosphate 3-phosphatidyltransferase, mitochondrial (PGS1, Q32NB8); Phosphatidylglycerophosphatase and protein-tyrosine phosphatase 1 (PTPMT1, Q8WUK0); Cardiolipin synthase (CRLS1, Q9UJA2); Glycerol-3-phosphate acyltransferase

## Genes in the diagram
GPAM

## Metabolites
CDP-DG(a-15:0/18:2(9Z,11Z)); Coenzyme A; Cytidine monophosphate; Cytidine triphosphate; Dihydroxyacetone phosphate; Glycerol 3-phosphate; Hydrogen Ion; Isotridecanoyl-CoA; LysoPA(i-13:0/0:0); NAD; NADH; PG(16:0/16:0); Phosphate; Pyrophosphate; Tetradecanoyl-CoA ; Water

## Summary
Cardiolipin (CL) is an important component of the inner mitochondrial membrane where it constitutes about 20% of the total lipid composition. It is essential for the optimal function of numerous enzymes that are involved in mitochondrial energy metabolism (Wikipedia). Cardiolipin biosynthesis occurs mainly in the mitochondria, but there also exists an alternative synthesis route for CDP-diacylglycerol that takes place in the endoplasmic reticulum. This second route may supplement this pathway. All membrane-localized enzymes are coloured dark green in the image. First, dihydroxyacetone phosphate (or glycerone phosphate) from glycolysis is used by the cytosolic enzyme glycerol-3-phosphate dehydrogenase [NAD(+)] to synthesize sn-glycerol 3-phosphate. Second, the mitochondrial outer membrane enzyme glycerol-3-phosphate acyltransferase esterifies an acyl-group to the sn-1 position of sn-glycerol 3-phosphate to form 1-acyl-sn-glycerol 3-phosphate (lysophosphatidic acid or LPA). Third, the enzyme 1-acyl-sn-glycerol-3-phosphate acyltransferase converts LPA into phosphatidic acid (PA or 1,2-diacyl-sn-glycerol 3-phosphate) by esterifying an acyl-group to the sn-2 position of the glycerol backbone. PA is then transferred to the inner mitochondrial membrane to continue cardiolipin synthesis. Fourth, magnesium-dependent phosphatidate cytidylyltransferase catalyzes the conversion of PA into CDP-diacylglycerol. Fifth, CDP-diacylglycerol--glycerol-3-phosphate 3-phosphatidyltransferase synthesizes phosphatidylglycerophosphate (PGP). Sixth, phosphatidylglycerophosphatase and protein-tyrosine phosphatase dephosphorylates PGP to form phosphatidylglycerol (PG). Last, cardiolipin synthase catalyzes the synthesis of cardiolipin by transferring a phosphatidyl group from a second CDP-diacylglycerol to PG. It requires a divalent metal cation cofactor.

## References
PMID 16678169, PMID 21173190, PMID 22409430, PMID 18238778, PMID 16460752, PMID 24549054, PMID 7772607, PMID 14702039, PMID 17974005